Purine metabolism in an organism or community that the file does not name
Subsystem of EcanceriGB1 (maureencarey/paradigm), a genome-scale metabolic model of an organism or community that the file does not name. It holds 5 reactions and 1 gene.
The model file names no subsystems; reactions are grouped by the subsystem or pathway that their identifiers have in BiGG, VMH, KEGG or MetaCyc, so a group may be only a fragment of its pathway.

reaction | equation | compartment | EC | gene rule | PMID
NDPK9: Nucleoside diphosphate kinase  ATPIDP | ATP + IDP => ADP + ITP | cytoplasm | 2.7.4.6 | ECANGB1_1656-t39_1-p1 | -
ATGDmc: ATP:GDP phosphotransferase, mitochondria | ATP + GDP + H+ => ADP + GTP | cytoplasm | 2.7.4.6 | ECANGB1_1656-t39_1-p1 | -
ATDGDmc: ATP:dGDP phosphotransferase, mitochondria | ATP + DGDP + H+ => ADP + DGTP | cytoplasm | 2.7.4.6 | ECANGB1_1656-t39_1-p1 | -
GUAD_1: Guanine deaminase | Guanine + H2O + 2 H+ => Ammonium + Xanthine | cytoplasm | 3.5.4.3 | - | -
ATNAHc: (S)(+)-allantoin amidohydrolase | Allantoin + H2O + H+ => Allantoate | cytoplasm | 3.5.2.5 | - | -